Pathway: Nucleotide excision repair - Escherichia coli O26:H11 11368 (EHEC)
KEGG pathway eoj03420
Organism: Escherichia coli O26:H11 11368 (EHEC) (Prokaryotes > Bacteria > Enterobacteria > Escherichia)
Genes are placed on KEGG's reference pathway by orthology. The organism may not use every step.
Class: Genetic Information Processing > Replication and repair

## Genes
mfd (ECO26_1447): transcription-repair coupling factor Mfd [K03723; EC 5.6.2.4]
uvrA (ECO26_5175): excinuclease UvrABC subunit UvrA [K03701]
uvrB (ECO26_0905): excinuclease UvrABC subunit UvrB [K03702]
uvrC (ECO26_2805): excinuclease UvrABC, endonuclease subunit UvrC [K03703]
uvrD (ECO26_4773): DNA-dependent ATPase I and helicase II UvrD [K03657; EC 5.6.2.4]
polA (ECO26_4726): DNA polymerase I [K02335; EC 2.7.7.7]
ligA (ECO26_3464): DNA ligase LigA, NAD(+)-dependent [K01972; EC 6.5.1.2]
ligB (ECO26_4953): DNA ligase LigB, NAD(+)-dependent [K01972; EC 6.5.1.2]
